A KEGG organism pathway
Organism: Streptococcus suis YB51 (serotype 3) (Prokaryotes > Bacteria > Bacilli > Streptococcus)
The steps and any description are KEGG's general ones. This genome's genes are matched to them by orthology.

Reactions:
* 1-Acyl-sn-glycerol 3-phosphate => Phosphatidate. Phosphatidate + CoA <=> 1-Acyl-sn-glycerol 3-phosphate + Acyl-CoA (R02241, EC 2.3.1.51). Catalysed by 1-acyl-sn-glycerol-3-phosphate acyltransferase: YB51_4030.
* Acyl phosphate + sn-Glycerol 3-phosphate => 1-Acyl-sn-glycerol 3-phosphate. Acyl phosphate + sn-Glycerol 3-phosphate <=> 1-Acyl-sn-glycerol 3-phosphate + Orthophosphate (R12241, EC 2.3.1.275). Catalysed by acyl phosphate:glycerol-3-phosphate acyltransferase: YB51_4445.
* 1,2-Diacyl-sn-glycerol => Phosphatidate. ATP + 1,2-Diacyl-sn-glycerol <=> ADP + Phosphatidate (R02240, EC 2.7.1.107). Catalysed by diacylglycerol kinase (ATP): YB51_5900.
* Diglucosyldiacylglycerol => Glycerophosphoglycoglycerolipid. Phosphatidylglycerol + Diglucosyldiacylglycerol <=> 1,2-Diacyl-sn-glycerol + Glycerophosphoglycoglycerolipid (R05081, EC 2.7.8.20). Catalysed by lipoteichoic acid synthase: YB51_3560.
* Digalactosyl-diacylglycerol => 1,2-Diacyl-3-beta-D-galactosyl-sn-glycerol. Digalactosyl-diacylglycerol + H2O <=> 1,2-Diacyl-3-beta-D-galactosyl-sn-glycerol + D-Galactose (R04470, EC 3.2.1.22). Catalysed by alpha-galactosidase: YB51_0855, YB51_6895.
* 1,2-Diacyl-sn-glycerol => 1,2-Diacyl-3-alpha-D-glucosyl-sn-glycerol. UDP-glucose + 1,2-Diacyl-sn-glycerol <=> UDP + 1,2-Diacyl-3-alpha-D-glucosyl-sn-glycerol (R10850, EC 2.4.1.337). Catalysed by 1,2-diacylglycerol 3-alpha-glucosyltransferase: YB51_3050.
* 1,2-Diacyl-3-alpha-D-glucosyl-sn-glycerol => alpha-Kojibiosyldiacylglycerol. UDP-glucose + 1,2-Diacyl-3-alpha-D-glucosyl-sn-glycerol <=> UDP + alpha-Kojibiosyldiacylglycerol (R05164, EC 2.4.1.208). Catalysed by 1,2-diacylglycerol-3-alpha-glucose alpha-1,2-glucosyltransferase: YB51_3045.
* alpha-Kojibiosyldiacylglycerol => Glycerophosphoglycoglycerolipid. Phosphatidylglycerol + alpha-Kojibiosyldiacylglycerol <=> 1,2-Diacyl-sn-glycerol + Glycerophosphoglycoglycerolipid (R10849, EC 2.7.8.20). Catalysed by lipoteichoic acid synthase: YB51_3560.
* Glycerol <=> Glycerone. Glycerol + NAD+ <=> Glycerone + NADH + H+ (R01034, EC 1.1.1.6). Catalysed by glycerol dehydrogenase: YB51_4320.
* Glycerone => Glycerone phosphate. Phosphoenolpyruvate + Glycerone <=> Pyruvate + Glycerone phosphate (R01012, EC 2.7.1.121). Catalysed by phosphoenolpyruvate---glycerone phosphotransferase subunit DhaK: YB51_8875; phosphoenolpyruvate---glycerone phosphotransferase subunit DhaL: YB51_8880; phosphoenolpyruvate---glycerone phosphotransferase subunit DhaM: YB51_8885.
* D-Glycerate => 2-Phospho-D-glycerate. D-Glycerate + ATP <=> 2-Phospho-D-glycerate + ADP (R08572, EC 2.7.1.165). Catalysed by glycerate 2-kinase: YB51_6725.
* Acyl-[acyl-carrier protein] => Acyl phosphate. Acyl-[acyl-carrier protein] + Orthophosphate <=> Acyl phosphate + Acyl-carrier protein (R12240, EC 2.3.1.274). Catalysed by phosphate acyltransferase: YB51_0130.

Name of this pathway: Glycerolipid metabolism - Streptococcus suis YB51 (serotype 3)
KEGG pathway ssuy00561
Class: Metabolism > Lipid metabolism
